A KEGG organism pathway
Organism: Streptococcus salivarius JIM8777 (Prokaryotes > Bacteria > Bacilli > Streptococcus)
Genes are placed on KEGG's reference pathway by orthology. The organism may not use every step.
Only part of this genome's gene assignments is listed here.

Genes
* rpoA (SALIVA_1962): DNA-directed RNA polymerase subunit alpha (RNAP subunit alpha) (Transcriptase subunit alpha) (RNA polymerase subunit alpha) [K03040; EC 2.7.7.6]
* rpoB (SALIVA_1936): DNA-directed RNA polymerase subunit beta (RNAP subunit beta) (Transcriptase subunit beta) (RNA polymerase subunit beta) [K03043; EC 2.7.7.6]
* rpoC (SALIVA_1935): DNA-directed RNA polymerase subunit beta (RNAP subunit beta) (Transcriptase subunit beta) (RNA polymerase subunit beta) [K03046; EC 2.7.7.6]
* rpoE (SALIVA_0153): DNA-directed RNA polymerase subunit delta [K03048]
* rpoZ (SALIVA_1505): DNA-directed RNA polymerase subunit omega (RNAP omega subunit) (Transcriptase subunit omega) (RNA polymerase omega subunit) [K03060; EC 2.7.7.6]

Name of this pathway: RNA polymerase - Streptococcus salivarius JIM8777
KEGG pathway stj03020
Class: Genetic Information Processing > Transcription
